Path2Models BMID000000141899: Synthesis and degradation of ketone bodies
Organism: Clostridium sp. (strain SY8519)
1 reaction and 5 genes.
The model assigns no subsystems; reactions are grouped by the KEGG pathway of their KEGG reaction, so a group may be only a fragment of its pathway. Arrows are two-way because the pipeline did not curate directions.

1. Acetyl-CoA:acetyl-CoA C-acetyltransferase (MNXR341_i), EC 2.3.1.16, 2.3.1.9
   CoA + acetoacetyl-CoA(4-) ⇌ 2 acetyl-CoA(4-)  (intracellular)
   Genes: CXIVA_00940 or CXIVA_10600 or CXIVA_14350 or CXIVA_14550 or CXIVA_16790